A KEGG organism pathway
Organism: Sulfitobacter pontiacus (Prokaryotes > Bacteria > Alphaproteobacteria > Sulfitobacter)
Derived from the reference map by orthology, which does not show that the pathway is active here.
Only part of this genome's gene assignments is listed here. (part 1 of 8)

Reaction sequence 1:
1. Acetyl-[acyl-carrier protein] + Malonyl-[acyl-carrier protein] <=> Acetoacetyl-[acp]. Acetyl-[acyl-carrier protein] + Malonyl-[acyl-carrier protein] <=> Acetoacetyl-[acp] + CO2 + Acyl-carrier protein (R04355, EC 2.3.1.179, 2.3.1.41). Catalysed by 3-oxoacyl-[acyl-carrier-protein] synthase I: fabB (G6548_12805); 3-oxoacyl-[acyl-carrier-protein] synthase II: fabF (G6548_08130).
2. Acetoacetyl-[acp] <=> (3R)-3-Hydroxybutanoyl-[acyl-carrier protein]. (3R)-3-Hydroxybutanoyl-[acyl-carrier protein] + NADP+ <=> Acetoacetyl-[acp] + NADPH + H+ (R04533, EC 1.1.1.100). Catalysed by 3-oxoacyl-[acyl-carrier protein] reductase: fabG (G6548_08115), G6548_11055, G6548_15375, G6548_16230.
3. (3R)-3-Hydroxybutanoyl-[acyl-carrier protein] <=> But-2-enoyl-[acyl-carrier protein]. (3R)-3-Hydroxybutanoyl-[acyl-carrier protein] <=> But-2-enoyl-[acyl-carrier protein] + H2O (R04428, EC 4.2.1.59). Catalysed by 3-hydroxyacyl-[acyl-carrier protein] dehydratase / trans-2-decenoyl-[acyl-carrier protein] isomerase: fabA (G6548_12800); 3-hydroxyacyl-[acyl-carrier-protein] dehydratase: fabZ (G6548_09360).
4. But-2-enoyl-[acyl-carrier protein] <=> Butyryl-[acp]. Butyryl-[acp] + NAD+ <=> But-2-enoyl-[acyl-carrier protein] + NADH + H+ (R04429, EC 1.3.1.9). Catalysed by enoyl-[acyl-carrier protein] reductase I: fabI (G6548_10775), G6548_12810. Alternatively: Butyryl-[acp] + NADP+ <=> But-2-enoyl-[acyl-carrier protein] + NADPH + H+ (R04430, EC 1.3.1.10). Catalysed by enoyl-[acyl-carrier protein] reductase I: fabI, G6548_12810.
5. Butyryl-[acp] + Malonyl-[acyl-carrier protein] <=> 3-Oxohexanoyl-[acp]. Butyryl-[acp] + Malonyl-[acyl-carrier protein] <=> 3-Oxohexanoyl-[acp] + CO2 + Acyl-carrier protein (R04952, EC 2.3.1.179, 2.3.1.41). Catalysed by 3-oxoacyl-[acyl-carrier-protein] synthase I: fabB; 3-oxoacyl-[acyl-carrier-protein] synthase II: fabF.
6. 3-Oxohexanoyl-[acp] <=> (3R)-3-Hydroxyhexanoyl-[acyl-carrier protein]. (3R)-3-Hydroxyhexanoyl-[acyl-carrier protein] + NADP+ <=> 3-Oxohexanoyl-[acp] + NADPH + H+ (R04953, EC 1.1.1.100). Catalysed by 3-oxoacyl-[acyl-carrier protein] reductase: fabG, G6548_11055, G6548_15375, G6548_16230.
7. (3R)-3-Hydroxyhexanoyl-[acyl-carrier protein] <=> trans-Hex-2-enoyl-[acp]. (3R)-3-Hydroxyhexanoyl-[acyl-carrier protein] <=> trans-Hex-2-enoyl-[acp] + H2O (R04954, EC 4.2.1.59). Catalysed by 3-hydroxyacyl-[acyl-carrier protein] dehydratase / trans-2-decenoyl-[acyl-carrier protein] isomerase: fabA; 3-hydroxyacyl-[acyl-carrier-protein] dehydratase: fabZ.
8. trans-Hex-2-enoyl-[acp] <=> Hexanoyl-[acp]. Hexanoyl-[acp] + NAD+ <=> trans-Hex-2-enoyl-[acp] + NADH + H+ (R04955, EC 1.3.1.9). Catalysed by enoyl-[acyl-carrier protein] reductase I: fabI, G6548_12810. Alternatively: Hexanoyl-[acp] + NADP+ <=> trans-Hex-2-enoyl-[acp] + NADPH + H+ (R04956, EC 1.3.1.10). Catalysed by enoyl-[acyl-carrier protein] reductase I: fabI, G6548_12810.
9. Hexanoyl-[acp] + Malonyl-[acyl-carrier protein] <=> 3-Oxooctanoyl-[acp]. Hexanoyl-[acp] + Malonyl-[acyl-carrier protein] <=> 3-Oxooctanoyl-[acp] + CO2 + Acyl-carrier protein (R04957, EC 2.3.1.179, 2.3.1.41). Catalysed by 3-oxoacyl-[acyl-carrier-protein] synthase I: fabB; 3-oxoacyl-[acyl-carrier-protein] synthase II: fabF.
10. 3-Oxooctanoyl-[acp] <=> (3R)-3-Hydroxyoctanoyl-[acyl-carrier protein]. (3R)-3-Hydroxyoctanoyl-[acyl-carrier protein] + NADP+ <=> 3-Oxooctanoyl-[acp] + NADPH + H+ (R04536, EC 1.1.1.100). Catalysed by 3-oxoacyl-[acyl-carrier protein] reductase: fabG, G6548_11055, G6548_15375, G6548_16230.
11. (3R)-3-Hydroxyoctanoyl-[acyl-carrier protein] <=> trans-Oct-2-enoyl-[acp]. (3R)-3-Hydroxyoctanoyl-[acyl-carrier protein] <=> trans-Oct-2-enoyl-[acp] + H2O (R04537, EC 4.2.1.59). Catalysed by 3-hydroxyacyl-[acyl-carrier protein] dehydratase / trans-2-decenoyl-[acyl-carrier protein] isomerase: fabA; 3-hydroxyacyl-[acyl-carrier-protein] dehydratase: fabZ.
12. trans-Oct-2-enoyl-[acp] <=> Octanoyl-[acp]. Octanoyl-[acp] + NAD+ <=> trans-Oct-2-enoyl-[acp] + NADH + H+ (R04958, EC 1.3.1.9). Catalysed by enoyl-[acyl-carrier protein] reductase I: fabI, G6548_12810. Alternatively: Octanoyl-[acp] + NADP+ <=> trans-Oct-2-enoyl-[acp] + NADPH + H+ (R04959, EC 1.3.1.10). Catalysed by enoyl-[acyl-carrier protein] reductase I: fabI, G6548_12810.
13. Octanoyl-[acp] + Malonyl-[acyl-carrier protein] <=> 3-Oxodecanoyl-[acp]. Octanoyl-[acp] + Malonyl-[acyl-carrier protein] <=> 3-Oxodecanoyl-[acp] + CO2 + Acyl-carrier protein (R04960, EC 2.3.1.179, 2.3.1.41). Catalysed by 3-oxoacyl-[acyl-carrier-protein] synthase I: fabB; 3-oxoacyl-[acyl-carrier-protein] synthase II: fabF.
14. 3-Oxodecanoyl-[acp] <=> (3R)-3-Hydroxydecanoyl-[acyl-carrier protein]. (3R)-3-Hydroxydecanoyl-[acyl-carrier protein] + NADP+ <=> 3-Oxodecanoyl-[acp] + NADPH (R04534, EC 1.1.1.100). Catalysed by 3-oxoacyl-[acyl-carrier protein] reductase: fabG, G6548_11055, G6548_15375, G6548_16230.
15. (3R)-3-Hydroxydecanoyl-[acyl-carrier protein] <=> trans-Dec-2-enoyl-[acp]. (3R)-3-Hydroxydecanoyl-[acyl-carrier protein] <=> trans-Dec-2-enoyl-[acp] + H2O (R04535, EC 4.2.1.59). Catalysed by 3-hydroxyacyl-[acyl-carrier protein] dehydratase / trans-2-decenoyl-[acyl-carrier protein] isomerase: fabA; 3-hydroxyacyl-[acyl-carrier-protein] dehydratase: fabZ.
16. trans-Dec-2-enoyl-[acp] <=> Decanoyl-[acp]. Decanoyl-[acp] + NAD+ <=> trans-Dec-2-enoyl-[acp] + NADH + H+ (R04961, EC 1.3.1.9). Catalysed by enoyl-[acyl-carrier protein] reductase I: fabI, G6548_12810. Alternatively: Decanoyl-[acp] + NADP+ <=> trans-Dec-2-enoyl-[acp] + NADPH + H+ (R04962, EC 1.3.1.10). Catalysed by enoyl-[acyl-carrier protein] reductase I: fabI, G6548_12810.
17. Decanoyl-[acp] + Malonyl-[acyl-carrier protein] <=> 3-Oxododecanoyl-[acp]. Decanoyl-[acp] + Malonyl-[acyl-carrier protein] <=> 3-Oxododecanoyl-[acp] + CO2 + Acyl-carrier protein (R04963, EC 2.3.1.179, 2.3.1.41). Catalysed by 3-oxoacyl-[acyl-carrier-protein] synthase I: fabB; 3-oxoacyl-[acyl-carrier-protein] synthase II: fabF.
18. 3-Oxododecanoyl-[acp] <=> (3R)-3-Hydroxydodecanoyl-[acyl-carrier protein]. (3R)-3-Hydroxydodecanoyl-[acyl-carrier protein] + NADP+ <=> 3-Oxododecanoyl-[acp] + NADPH + H+ (R04964, EC 1.1.1.100). Catalysed by 3-oxoacyl-[acyl-carrier protein] reductase: fabG, G6548_11055, G6548_15375, G6548_16230.
19. (3R)-3-Hydroxydodecanoyl-[acyl-carrier protein] <=> trans-Dodec-2-enoyl-[acp]. (3R)-3-Hydroxydodecanoyl-[acyl-carrier protein] <=> trans-Dodec-2-enoyl-[acp] + H2O (R04965, EC 4.2.1.59). Catalysed by 3-hydroxyacyl-[acyl-carrier protein] dehydratase / trans-2-decenoyl-[acyl-carrier protein] isomerase: fabA; 3-hydroxyacyl-[acyl-carrier-protein] dehydratase: fabZ.
20. trans-Dodec-2-enoyl-[acp] <=> Dodecanoyl-[acyl-carrier protein]. Dodecanoyl-[acyl-carrier protein] + NAD+ <=> trans-Dodec-2-enoyl-[acp] + NADH + H+ (R04724, EC 1.3.1.9). Catalysed by enoyl-[acyl-carrier protein] reductase I: fabI, G6548_12810. Alternatively: Dodecanoyl-[acyl-carrier protein] + NADP+ <=> trans-Dodec-2-enoyl-[acp] + NADPH + H+ (R04725, EC 1.3.1.10). Catalysed by enoyl-[acyl-carrier protein] reductase I: fabI, G6548_12810.
21. Dodecanoyl-[acyl-carrier protein] + Malonyl-[acyl-carrier protein] <=> 3-Oxotetradecanoyl-[acp]. Dodecanoyl-[acyl-carrier protein] + Malonyl-[acyl-carrier protein] <=> 3-Oxotetradecanoyl-[acp] + CO2 + Acyl-carrier protein (R04726, EC 2.3.1.179, 2.3.1.41). Catalysed by 3-oxoacyl-[acyl-carrier-protein] synthase I: fabB; 3-oxoacyl-[acyl-carrier-protein] synthase II: fabF.
22. 3-Oxotetradecanoyl-[acp] <=> (3R)-3-Hydroxytetradecanoyl-[acyl-carrier protein]. (3R)-3-Hydroxytetradecanoyl-[acyl-carrier protein] + NADP+ <=> 3-Oxotetradecanoyl-[acp] + NADPH + H+ (R04566, EC 1.1.1.100). Catalysed by 3-oxoacyl-[acyl-carrier protein] reductase: fabG, G6548_11055, G6548_15375, G6548_16230.
23. (3R)-3-Hydroxytetradecanoyl-[acyl-carrier protein] <=> trans-Tetradec-2-enoyl-[acp]. (3R)-3-Hydroxytetradecanoyl-[acyl-carrier protein] <=> trans-Tetradec-2-enoyl-[acp] + H2O (R04568, EC 4.2.1.59). Catalysed by 3-hydroxyacyl-[acyl-carrier protein] dehydratase / trans-2-decenoyl-[acyl-carrier protein] isomerase: fabA; 3-hydroxyacyl-[acyl-carrier-protein] dehydratase: fabZ.
24. trans-Tetradec-2-enoyl-[acp] <=> Tetradecanoyl-[acp]. Tetradecanoyl-[acp] + NAD+ <=> trans-Tetradec-2-enoyl-[acp] + NADH + H+ (R04966, EC 1.3.1.9). Catalysed by enoyl-[acyl-carrier protein] reductase I: fabI, G6548_12810. Alternatively: Tetradecanoyl-[acp] + NADP+ <=> trans-Tetradec-2-enoyl-[acp] + NADPH + H+ (R04967, EC 1.3.1.10). Catalysed by enoyl-[acyl-carrier protein] reductase I: fabI, G6548_12810.
25. Tetradecanoyl-[acp] + Malonyl-[acyl-carrier protein] <=> 3-Oxohexadecanoyl-[acp]. Tetradecanoyl-[acp] + Malonyl-[acyl-carrier protein] <=> 3-Oxohexadecanoyl-[acp] + CO2 + Acyl-carrier protein (R04968, EC 2.3.1.179, 2.3.1.41). Catalysed by 3-oxoacyl-[acyl-carrier-protein] synthase I: fabB; 3-oxoacyl-[acyl-carrier-protein] synthase II: fabF.
26. 3-Oxohexadecanoyl-[acp] <=> (3R)-3-Hydroxypalmitoyl-[acyl-carrier protein]. (3R)-3-Hydroxypalmitoyl-[acyl-carrier protein] + NADP+ <=> 3-Oxohexadecanoyl-[acp] + NADPH + H+ (R04543, EC 1.1.1.100). Catalysed by 3-oxoacyl-[acyl-carrier protein] reductase: fabG, G6548_11055, G6548_15375, G6548_16230.
27. (3R)-3-Hydroxypalmitoyl-[acyl-carrier protein] <=> trans-Hexadec-2-enoyl-[acp]. (3R)-3-Hydroxypalmitoyl-[acyl-carrier protein] <=> trans-Hexadec-2-enoyl-[acp] + H2O (R04544, EC 4.2.1.59). Catalysed by 3-hydroxyacyl-[acyl-carrier protein] dehydratase / trans-2-decenoyl-[acyl-carrier protein] isomerase: fabA; 3-hydroxyacyl-[acyl-carrier-protein] dehydratase: fabZ.
28. trans-Hexadec-2-enoyl-[acp] <=> Hexadecanoyl-[acp]. Hexadecanoyl-[acp] + NAD+ <=> trans-Hexadec-2-enoyl-[acp] + NADH + H+ (R04969, EC 1.3.1.9). Catalysed by enoyl-[acyl-carrier protein] reductase I: fabI, G6548_12810. Alternatively: Hexadecanoyl-[acp] + NADP+ <=> trans-Hexadec-2-enoyl-[acp] + NADPH + H+ (R04970, EC 1.3.1.10). Catalysed by enoyl-[acyl-carrier protein] reductase I: fabI, G6548_12810.

Reaction sequence 2 (genes listed for only part of it):
1. Palmitoyl-CoA <=> trans-Hexadec-2-enoyl-CoA. Palmitoyl-CoA + FAD <=> trans-Hexadec-2-enoyl-CoA + FADH2 (R01279, EC 1.3.8.7, 1.3.8.8). Catalysed by acyl-CoA dehydrogenase: G6548_15165, G6548_16100; long-chain-acyl-CoA dehydrogenase: G6548_16200.
2. trans-Hexadec-2-enoyl-CoA <=> (S)-3-Hydroxyhexadecanoyl-CoA. (S)-3-Hydroxyhexadecanoyl-CoA <=> trans-Hexadec-2-enoyl-CoA + H2O (R04738, EC 4.2.1.17). Catalysed by 3-hydroxyacyl-CoA dehydrogenase / enoyl-CoA hydratase / 3-hydroxybutyryl-CoA epimerase: G6548_12965.
3. (S)-3-Hydroxyhexadecanoyl-CoA <=> 3-Oxopalmitoyl-CoA. (S)-3-Hydroxyhexadecanoyl-CoA + NAD+ <=> 3-Oxopalmitoyl-CoA + NADH + H+ (R04737, EC 1.1.1.35). Catalysed by 3-hydroxyacyl-CoA dehydrogenase / enoyl-CoA hydratase / 3-hydroxybutyryl-CoA epimerase: G6548_12965; 3-hydroxyacyl-CoA dehydrogenase: G6548_05435, G6548_15175.
4. 3-Oxopalmitoyl-CoA <=> Tetradecanoyl-CoA + Acetyl-CoA. Reaction R03991.
5. Tetradecanoyl-CoA <=> trans-Tetradec-2-enoyl-CoA. Tetradecanoyl-CoA + FAD <=> trans-Tetradec-2-enoyl-CoA + FADH2 (R03990, EC 1.3.8.7, 1.3.8.8). Catalysed by acyl-CoA dehydrogenase: G6548_15165, G6548_16100; long-chain-acyl-CoA dehydrogenase: G6548_16200.
6. trans-Tetradec-2-enoyl-CoA <=> (S)-3-Hydroxytetradecanoyl-CoA. (S)-3-Hydroxytetradecanoyl-CoA <=> trans-Tetradec-2-enoyl-CoA + H2O (R04740, EC 4.2.1.17). Catalysed by 3-hydroxyacyl-CoA dehydrogenase / enoyl-CoA hydratase / 3-hydroxybutyryl-CoA epimerase: G6548_12965.
7. (S)-3-Hydroxytetradecanoyl-CoA <=> 3-Oxotetradecanoyl-CoA. (S)-3-Hydroxytetradecanoyl-CoA + NAD+ <=> 3-Oxotetradecanoyl-CoA + NADH (R04739, EC 1.1.1.35). Catalysed by 3-hydroxyacyl-CoA dehydrogenase / enoyl-CoA hydratase / 3-hydroxybutyryl-CoA epimerase: G6548_12965; 3-hydroxyacyl-CoA dehydrogenase: G6548_05435, G6548_15175.
8. 3-Oxotetradecanoyl-CoA <=> Lauroyl-CoA + Acetyl-CoA. Reaction R03858.
9. Lauroyl-CoA <=> 2-trans-Dodecenoyl-CoA. Lauroyl-CoA + FAD <=> 2-trans-Dodecenoyl-CoA + FADH2 (R03857, EC 1.3.8.7, 1.3.8.8). Catalysed by acyl-CoA dehydrogenase: G6548_15165, G6548_16100; long-chain-acyl-CoA dehydrogenase: G6548_16200.
10. 2-trans-Dodecenoyl-CoA <=> (S)-3-Hydroxydodecanoyl-CoA. (S)-3-Hydroxydodecanoyl-CoA <=> 2-trans-Dodecenoyl-CoA + H2O (R04170, EC 4.2.1.17). Catalysed by 3-hydroxyacyl-CoA dehydrogenase / enoyl-CoA hydratase / 3-hydroxybutyryl-CoA epimerase: G6548_12965.
11. (S)-3-Hydroxydodecanoyl-CoA <=> 3-Oxododecanoyl-CoA. (S)-3-Hydroxydodecanoyl-CoA + NAD+ <=> 3-Oxododecanoyl-CoA + NADH + H+ (R04741, EC 1.1.1.35). Catalysed by 3-hydroxyacyl-CoA dehydrogenase / enoyl-CoA hydratase / 3-hydroxybutyryl-CoA epimerase: G6548_12965; 3-hydroxyacyl-CoA dehydrogenase: G6548_05435, G6548_15175.
12. 3-Oxododecanoyl-CoA <=> Decanoyl-CoA + Acetyl-CoA. Reaction R04742.
13. Decanoyl-CoA <=> trans-Dec-2-enoyl-CoA. Decanoyl-CoA + FAD <=> trans-Dec-2-enoyl-CoA + FADH2 (R04754, EC 1.3.8.7, 1.3.8.8). Catalysed by acyl-CoA dehydrogenase: G6548_15165, G6548_16100; long-chain-acyl-CoA dehydrogenase: G6548_16200.
14. trans-Dec-2-enoyl-CoA <=> (S)-Hydroxydecanoyl-CoA. (S)-Hydroxydecanoyl-CoA <=> trans-Dec-2-enoyl-CoA + H2O (R04744, EC 4.2.1.17). Catalysed by 3-hydroxyacyl-CoA dehydrogenase / enoyl-CoA hydratase / 3-hydroxybutyryl-CoA epimerase: G6548_12965.
15. (S)-Hydroxydecanoyl-CoA <=> 3-Oxodecanoyl-CoA. (S)-Hydroxydecanoyl-CoA + NAD+ <=> 3-Oxodecanoyl-CoA + NADH + H+ (R04743, EC 1.1.1.35). Catalysed by 3-hydroxyacyl-CoA dehydrogenase: G6548_05435, G6548_15175.
16. 3-Oxodecanoyl-CoA <=> Octanoyl-CoA + Acetyl-CoA. Reaction R03778.
17. Octanoyl-CoA <=> trans-Oct-2-enoyl-CoA. Octanoyl-CoA + FAD <=> trans-Oct-2-enoyl-CoA + FADH2 (R03777, EC 1.3.8.7, 1.3.8.8). Catalysed by acyl-CoA dehydrogenase: G6548_15165, G6548_16100; long-chain-acyl-CoA dehydrogenase: G6548_16200.
18. trans-Oct-2-enoyl-CoA <=> (S)-3-Hydroxyoctanoyl-CoA. (S)-3-Hydroxyoctanoyl-CoA <=> trans-Oct-2-enoyl-CoA + H2O (R04746, EC 4.2.1.17). Catalysed by 3-hydroxyacyl-CoA dehydrogenase / enoyl-CoA hydratase / 3-hydroxybutyryl-CoA epimerase: G6548_12965.
19. (S)-3-Hydroxyoctanoyl-CoA <=> 3-Oxooctanoyl-CoA. (S)-3-Hydroxyoctanoyl-CoA + NAD+ <=> 3-Oxooctanoyl-CoA + NADH + H+ (R04745, EC 1.1.1.35). Catalysed by 3-hydroxyacyl-CoA dehydrogenase / enoyl-CoA hydratase / 3-hydroxybutyryl-CoA epimerase: G6548_12965; 3-hydroxyacyl-CoA dehydrogenase: G6548_05435, G6548_15175.
20. 3-Oxooctanoyl-CoA <=> Hexanoyl-CoA + Acetyl-CoA. Reaction R04747.
21. Hexanoyl-CoA <=> trans-Hex-2-enoyl-CoA. Hexanoyl-CoA + FAD <=> trans-Hex-2-enoyl-CoA + FADH2 (R04751, EC 1.3.8.7, 1.3.8.8). Catalysed by acyl-CoA dehydrogenase: G6548_15165, G6548_16100; long-chain-acyl-CoA dehydrogenase: G6548_16200.
22. trans-Hex-2-enoyl-CoA <=> (S)-Hydroxyhexanoyl-CoA. (S)-Hydroxyhexanoyl-CoA <=> trans-Hex-2-enoyl-CoA + H2O (R04749, EC 4.2.1.17). Catalysed by 3-hydroxyacyl-CoA dehydrogenase / enoyl-CoA hydratase / 3-hydroxybutyryl-CoA epimerase: G6548_12965.
23. (S)-Hydroxyhexanoyl-CoA <=> 3-Oxohexanoyl-CoA. (S)-Hydroxyhexanoyl-CoA + NAD+ <=> 3-Oxohexanoyl-CoA + NADH + H+ (R04748, EC 1.1.1.35). Catalysed by 3-hydroxyacyl-CoA dehydrogenase / enoyl-CoA hydratase / 3-hydroxybutyryl-CoA epimerase: G6548_12965; 3-hydroxyacyl-CoA dehydrogenase: G6548_05435, G6548_15175.
24. 3-Oxohexanoyl-CoA <=> Butanoyl-CoA + Acetyl-CoA. Acetyl-CoA + Butanoyl-CoA <=> CoA + 3-Oxohexanoyl-CoA (R01177, EC 2.3.1.9). Catalysed by acetyl-CoA C-acetyltransferase: G6548_00795, G6548_12955, G6548_13355, G6548_15085, G6548_15460, G6548_16160, G6548_16180, G6548_17290.
25. Butanoyl-CoA <=> Crotonoyl-CoA. Butanoyl-CoA + FAD <=> FADH2 + Crotonoyl-CoA (R01175, EC 1.3.8.7). Catalysed by acyl-CoA dehydrogenase: G6548_15165, G6548_16100.
26. Crotonoyl-CoA <=> (S)-3-Hydroxybutanoyl-CoA. (S)-3-Hydroxybutanoyl-CoA <=> Crotonoyl-CoA + H2O (R03026, EC 4.2.1.150, 4.2.1.17). Catalysed by short-chain-enoyl-CoA hydratase: G6548_14780; 3-hydroxyacyl-CoA dehydrogenase / enoyl-CoA hydratase / 3-hydroxybutyryl-CoA epimerase: G6548_12965.
27. (S)-3-Hydroxybutanoyl-CoA <=> Acetoacetyl-CoA. (S)-3-Hydroxybutanoyl-CoA + NAD+ <=> Acetoacetyl-CoA + NADH + H+ (R01975, EC 1.1.1.35). Catalysed by 3-hydroxyacyl-CoA dehydrogenase / enoyl-CoA hydratase / 3-hydroxybutyryl-CoA epimerase: G6548_12965; 3-hydroxyacyl-CoA dehydrogenase: G6548_05435, G6548_15175.
28. Acetoacetyl-CoA <=> Acetyl-CoA. 2 Acetyl-CoA <=> CoA + Acetoacetyl-CoA (R00238, EC 2.3.1.9). Catalysed by acetyl-CoA C-acetyltransferase: G6548_00795, G6548_12955, G6548_13355, G6548_15085, G6548_15460, G6548_16160, G6548_16180, G6548_17290.

Reaction sequence 3:
1. Acetyl-CoA <=> Acetoacetyl-CoA. Reaction R00238 (G6548_00795, G6548_12955, G6548_13355, G6548_15085, G6548_15460, G6548_16160, G6548_16180, G6548_17290), as in step 28 of reaction sequence 2.
2. Acetoacetyl-CoA <=> (R)-3-Hydroxybutanoyl-CoA. (R)-3-Hydroxybutanoyl-CoA + NADP+ <=> Acetoacetyl-CoA + NADPH + H+ (R01977, EC 1.1.1.36). Catalysed by acetoacetyl-CoA reductase: phbB (G6548_13360).
3. (R)-3-Hydroxybutanoyl-CoA <=> Crotonoyl-CoA. (R)-3-Hydroxybutanoyl-CoA <=> Crotonoyl-CoA + H2O (R03027, EC 4.2.1.55). Catalysed by 3-hydroxybutyryl-CoA dehydratase: G6548_13215.
4. Crotonoyl-CoA <=> (2S)-Ethylmalonyl-CoA. (2S)-Ethylmalonyl-CoA + NADP+ <=> Crotonoyl-CoA + CO2 + NADPH + H+ (R09291, EC 1.3.1.85). Catalysed by crotonyl-CoA carboxylase/reductase: ccrA (G6548_04225).
5. (2S)-Ethylmalonyl-CoA <=> (2R)-Ethylmalonyl-CoA (R09979, EC 5.1.99.1). Catalysed by methylmalonyl-CoA/ethylmalonyl-CoA epimerase: mce (G6548_03520).
6. (2R)-Ethylmalonyl-CoA <=> (2S)-Methylsuccinyl-CoA (R09292, EC 5.4.99.63). Catalysed by ethylmalonyl-CoA mutase: G6548_04215.
7. (2S)-Methylsuccinyl-CoA <=> 2-Methylfumaryl-CoA. (2S)-Methylsuccinyl-CoA + Electron-transferring flavoprotein <=> 2-Methylfumaryl-CoA + Reduced electron-transferring flavoprotein (R09293, EC 1.3.8.12). Catalysed by (2S)-methylsuccinyl-CoA dehydrogenase: G6548_14190.
8. 2-Methylfumaryl-CoA <=> L-erythro-3-Methylmalyl-CoA. L-erythro-3-Methylmalyl-CoA <=> 2-Methylfumaryl-CoA + H2O (R05076, EC 4.2.1.148). Catalysed by 2-methylfumaryl-CoA hydratase: G6548_04130.
9. L-erythro-3-Methylmalyl-CoA <=> Propanoyl-CoA + Glyoxylate. Propanoyl-CoA + Glyoxylate <=> L-erythro-3-Methylmalyl-CoA (R00934, EC 4.1.3.24). Catalysed by malyl-CoA/(S)-citramalyl-CoA lyase: G6548_03345.
10. Glyoxylate <=> L-Malyl-CoA. L-Malyl-CoA <=> Acetyl-CoA + Glyoxylate (R00473, EC 4.1.3.24). Catalysed by malyl-CoA/(S)-citramalyl-CoA lyase: G6548_03345.
11. L-Malyl-CoA <=> (S)-Malate. L-Malyl-CoA + H2O <=> (S)-Malate + CoA (R10612, EC 3.1.2.30). Catalysed by (3S)-malyl-CoA thioesterase: G6548_04145.
12. From the product of step 9: Propanoyl-CoA <=> (S)-Methylmalonyl-CoA. ATP + Propanoyl-CoA + HCO3- <=> ADP + Orthophosphate + (S)-Methylmalonyl-CoA (R01859, EC 6.4.1.3). Catalysed by propionyl-CoA carboxylase alpha subunit: G6548_06635; propionyl-CoA carboxylase beta subunit: G6548_06610.
13. (S)-Methylmalonyl-CoA <=> (R)-Methylmalonyl-CoA. (R)-Methylmalonyl-CoA <=> (S)-Methylmalonyl-CoA (R02765, EC 5.1.99.1). Catalysed by methylmalonyl-CoA/ethylmalonyl-CoA epimerase: mce.
14. (R)-Methylmalonyl-CoA <=> Succinyl-CoA (R00833, EC 5.4.99.2). Catalysed by methylmalonyl-CoA mutase: scpA (G6548_06650).

Reaction sequence 4:
1. beta-D-Glucose 6-phosphate <=> D-Glucono-1,5-lactone 6-phosphate. beta-D-Glucose 6-phosphate + NADP+ <=> D-Glucono-1,5-lactone 6-phosphate + NADPH + H+ (R02736, EC 1.1.1.363, 1.1.1.49). Catalysed by glucose-6-phosphate 1-dehydrogenase: zwf (G6548_10425). Alternatively: beta-D-Glucose 6-phosphate + NAD+ <=> D-Glucono-1,5-lactone 6-phosphate + NADH + H+ (R10907, EC 1.1.1.363). Catalysed by glucose-6-phosphate 1-dehydrogenase: zwf.
2. D-Glucono-1,5-lactone 6-phosphate <=> 6-Phospho-D-gluconate. D-Glucono-1,5-lactone 6-phosphate + H2O <=> 6-Phospho-D-gluconate (R02035, EC 3.1.1.31). Catalysed by 6-phosphogluconolactonase: pgl (G6548_10420).
3. 6-Phospho-D-gluconate <=> D-Ribulose 5-phosphate. 6-Phospho-D-gluconate + NADP+ <=> D-Ribulose 5-phosphate + CO2 + NADPH + H+ (R01528, EC 1.1.1.44). Catalysed by 6-phosphogluconate dehydrogenase: gndA (G6548_04740). Alternatively: 6-Phospho-D-gluconate + NAD+ <=> D-Ribulose 5-phosphate + CO2 + NADH + H+ (R10221, EC 1.1.1.343). Catalysed by 6-phosphogluconate dehydrogenase: gndA.
4. D-Ribulose 5-phosphate <=> D-Xylulose 5-phosphate (R01529, EC 5.1.3.1). Catalysed by ribulose-phosphate 3-epimerase: G6548_05465.
5. From the product of step 3: D-Ribulose 5-phosphate <=> D-Ribose 5-phosphate. D-Ribose 5-phosphate <=> D-Ribulose 5-phosphate (R01056, EC 5.3.1.6). Catalysed by ribose 5-phosphate isomerase A: rpiA (G6548_07220).
6. D-Ribose 5-phosphate + D-Xylulose 5-phosphate <=> Sedoheptulose 7-phosphate + D-Glyceraldehyde 3-phosphate. Sedoheptulose 7-phosphate + D-Glyceraldehyde 3-phosphate <=> D-Ribose 5-phosphate + D-Xylulose 5-phosphate (R01641, EC 2.2.1.1). Catalysed by transketolase: tkt (G6548_08380).
7. Sedoheptulose 7-phosphate + D-Glyceraldehyde 3-phosphate <=> D-Erythrose 4-phosphate + D-Fructose 6-phosphate (R08575, EC 2.2.1.2). Catalysed by transaldolase: fsa (G6548_04440).
8. D-Erythrose 4-phosphate + D-Xylulose 5-phosphate <=> D-Fructose 6-phosphate + D-Glyceraldehyde 3-phosphate. D-Fructose 6-phosphate + D-Glyceraldehyde 3-phosphate <=> D-Erythrose 4-phosphate + D-Xylulose 5-phosphate (R01067, EC 2.2.1.1). Catalysed by transketolase: tkt.
9. D-Fructose 6-phosphate <=> alpha-D-Glucose 6-phosphate. alpha-D-Glucose 6-phosphate <=> D-Fructose 6-phosphate (R13199, EC 5.3.1.9). Catalysed by glucose-6-phosphate isomerase: pgi (G6548_10415).
10. alpha-D-Glucose 6-phosphate <=> beta-D-Glucose 6-phosphate (R02739, EC 5.3.1.9). Catalysed by glucose-6-phosphate isomerase: pgi.

Reaction sequence 5:
1. Acetyl-CoA + Oxaloacetate <=> Citrate. Citrate + CoA <=> Acetyl-CoA + H2O + Oxaloacetate (R00351, EC 2.3.3.1). Catalysed by citrate synthase: gltA (G6548_10855).
2. Citrate <=> Isocitrate. Citrate <=> cis-Aconitate + H2O (R01325, EC 4.2.1.3). Catalysed by aconitate hydratase: acnA (G6548_11920). Then: Isocitrate <=> cis-Aconitate + H2O (R01900, EC 4.2.1.3). Catalysed by aconitate hydratase: acnA. Alternatively: Citrate <=> Isocitrate (R01324, EC 4.2.1.3). Catalysed by aconitate hydratase: acnA.
3. Isocitrate <=> 2-Oxoglutarate. Isocitrate + NADP+ <=> Oxalosuccinate + NADPH + H+ (R01899, EC 1.1.1.42). Catalysed by isocitrate dehydrogenase: G6548_08825, G6548_14600. Then: Oxalosuccinate <=> 2-Oxoglutarate + CO2 (R00268, EC 1.1.1.42). Catalysed by isocitrate dehydrogenase: G6548_08825, G6548_14600. Alternatively: Isocitrate + NADP+ <=> 2-Oxoglutarate + CO2 + NADPH + H+ (R00267, EC 1.1.1.42). Catalysed by isocitrate dehydrogenase: G6548_08825, G6548_14600.
4. 2-Oxoglutarate + Enzyme N6-(lipoyl)lysine => [Dihydrolipoyllysine-residue succinyltransferase] S-succinyldihydrolipoyllysine. 2-Oxoglutarate + Thiamin diphosphate <=> 3-Carboxy-1-hydroxypropyl-ThPP + CO2 (R00621, EC 1.2.4.2). Catalysed by 2-oxoglutarate dehydrogenase E1 component: G6548_04105. Then: 3-Carboxy-1-hydroxypropyl-ThPP + Enzyme N6-(lipoyl)lysine <=> [Dihydrolipoyllysine-residue succinyltransferase] S-succinyldihydrolipoyllysine + Thiamin diphosphate (R03316, EC 1.2.4.2). Catalysed by 2-oxoglutarate dehydrogenase E1 component: G6548_04105. Alternatively: 2-Oxoglutarate + Enzyme N6-(lipoyl)lysine <=> [Dihydrolipoyllysine-residue succinyltransferase] S-succinyldihydrolipoyllysine + CO2 (R01700, EC 1.2.4.2). Catalysed by 2-oxoglutarate dehydrogenase E1 component: G6548_04105.
5. [Dihydrolipoyllysine-residue succinyltransferase] S-succinyldihydrolipoyllysine => Succinyl-CoA + Enzyme N6-(dihydrolipoyl)lysine. Succinyl-CoA + Enzyme N6-(dihydrolipoyl)lysine <=> CoA + [Dihydrolipoyllysine-residue succinyltransferase] S-succinyldihydrolipoyllysine (R02570, EC 2.3.1.61). Catalysed by 2-oxoglutarate dehydrogenase E2 component (dihydrolipoamide succinyltransferase): odhB (G6548_04100).
6. Enzyme N6-(dihydrolipoyl)lysine <=> Enzyme N6-(lipoyl)lysine. Enzyme N6-(dihydrolipoyl)lysine + NAD+ <=> Enzyme N6-(lipoyl)lysine + NADH + H+ (R07618, EC 1.8.1.4). Catalysed by dihydrolipoyl dehydrogenase: lpdA (G6548_04085), lpdA (G6548_08305).
7. Succinyl-CoA <=> Succinate. ATP + Succinate + CoA <=> ADP + Orthophosphate + Succinyl-CoA (R00405, EC 6.2.1.5). Catalysed by succinyl-CoA synthetase alpha subunit: sucD (G6548_04110); succinyl-CoA synthetase beta subunit: sucC (G6548_04125).
8. Succinate <=> Fumarate. Quinone + Succinate <=> Hydroquinone + Fumarate (R02164, EC 1.3.5.1). Catalysed by succinate dehydrogenase flavoprotein subunit: G6548_04175; succinate dehydrogenase iron-sulfur subunit: G6548_04190; succinate dehydrogenase cytochrome b subunit: sdhC (G6548_04165); succinate dehydrogenase membrane anchor subunit: sdhD (G6548_04170).
9. Fumarate <=> (S)-Malate. (S)-Malate <=> Fumarate + H2O (R01082, EC 4.2.1.2). Catalysed by fumarate hydratase, class II: fumC (G6548_10220).
10. (S)-Malate <=> Oxaloacetate. (S)-Malate + NAD+ <=> Oxaloacetate + NADH + H+ (R00342, EC 1.1.1.37). Catalysed by malate dehydrogenase: mdh (G6548_04160).

Reaction sequence 6:
1. Pyruvate <=> (S)-2-Acetolactate. (S)-2-Acetolactate + CO2 <=> 2 Pyruvate (R00226, EC 2.2.1.6). Catalysed by acetolactate synthase I/II/III large subunit: G6548_05570, G6548_09050, G6548_15505; acetolactate synthase I/III small subunit: ilvN (G6548_09045).
2. (S)-2-Acetolactate <=> 3-Hydroxy-3-methyl-2-oxobutanoic acid (R05071, EC 1.1.1.86). Catalysed by ketol-acid reductoisomerase: ilvC (G6548_11725).
3. 3-Hydroxy-3-methyl-2-oxobutanoic acid => (R)-2,3-Dihydroxy-3-methylbutanoate. (R)-2,3-Dihydroxy-3-methylbutanoate + NADP+ <=> 3-Hydroxy-3-methyl-2-oxobutanoic acid + NADPH + H+ (R04440, EC 1.1.1.86). Catalysed by ketol-acid reductoisomerase: ilvC.
- Alternative to steps 2-3: (S)-2-Acetolactate => (R)-2,3-Dihydroxy-3-methylbutanoate. (R)-2,3-Dihydroxy-3-methylbutanoate + NADP+ <=> (S)-2-Acetolactate + NADPH + H+ (R04439, EC 1.1.1.86). Catalysed by ketol-acid reductoisomerase: ilvC.
4. (R)-2,3-Dihydroxy-3-methylbutanoate <=> 3-Methyl-2-oxobutanoic acid. (R)-2,3-Dihydroxy-3-methylbutanoate <=> 3-Methyl-2-oxobutanoic acid + H2O (R04441, EC 4.2.1.9). Catalysed by dihydroxy-acid dehydratase: ilvD (G6548_01175).
5. 3-Methyl-2-oxobutanoic acid <=> L-Valine. L-Valine + 2-Oxoglutarate <=> 3-Methyl-2-oxobutanoic acid + L-Glutamate (R01214, EC 2.6.1.42). Catalysed by branched-chain amino acid aminotransferase: G6548_02155, G6548_02635, G6548_04285.
6. New starting compound: 2-Oxobutanoate <=> (S)-2-Aceto-2-hydroxybutanoate. Pyruvate + 2-Oxobutanoate <=> (S)-2-Aceto-2-hydroxybutanoate + CO2 (R08648, EC 2.2.1.6). Catalysed by acetolactate synthase I/II/III large subunit: G6548_05570, G6548_09050, G6548_15505; acetolactate synthase I/III small subunit: ilvN.
7. (S)-2-Aceto-2-hydroxybutanoate <=> (R)-3-Hydroxy-3-methyl-2-oxopentanoate (R05069, EC 1.1.1.86). Catalysed by ketol-acid reductoisomerase: ilvC.
8. (R)-3-Hydroxy-3-methyl-2-oxopentanoate => (R)-2,3-Dihydroxy-3-methylpentanoate. (R)-2,3-Dihydroxy-3-methylpentanoate + NADP+ <=> (R)-3-Hydroxy-3-methyl-2-oxopentanoate + NADPH + H+ (R05068, EC 1.1.1.86). Catalysed by ketol-acid reductoisomerase: ilvC.
9. (R)-2,3-Dihydroxy-3-methylpentanoate <=> (S)-3-Methyl-2-oxopentanoic acid. (R)-2,3-Dihydroxy-3-methylpentanoate <=> (S)-3-Methyl-2-oxopentanoic acid + H2O (R05070, EC 4.2.1.9). Catalysed by dihydroxy-acid dehydratase: ilvD.
10. (S)-3-Methyl-2-oxopentanoic acid <=> L-Isoleucine. L-Isoleucine + 2-Oxoglutarate <=> (S)-3-Methyl-2-oxopentanoic acid + L-Glutamate (R02199, EC 2.6.1.42). Catalysed by branched-chain amino acid aminotransferase: G6548_02155, G6548_02635, G6548_04285.

Reaction sequence 7:
1. 5-Phospho-alpha-D-ribose 1-diphosphate + L-Glutamine <=> 5-Phosphoribosylamine. 5-Phosphoribosylamine + Diphosphate + L-Glutamate <=> L-Glutamine + 5-Phospho-alpha-D-ribose 1-diphosphate + H2O (R01072, EC 2.4.2.14). Catalysed by amidophosphoribosyltransferase: G6548_10990.
2. 5-Phosphoribosylamine <=> 5'-Phosphoribosylglycinamide. ATP + 5-Phosphoribosylamine + Glycine <=> ADP + Orthophosphate + 5'-Phosphoribosylglycinamide (R04144, EC 6.3.4.13). Catalysed by phosphoribosylamine---glycine ligase: purD (G6548_11845).
3. 5'-Phosphoribosylglycinamide <=> 5'-Phosphoribosyl-N-formylglycinamide. 10-Formyltetrahydrofolate + 5'-Phosphoribosylglycinamide <=> Tetrahydrofolate + 5'-Phosphoribosyl-N-formylglycinamide (R04325, EC 2.1.2.2). Catalysed by phosphoribosylglycinamide formyltransferase 1: G6548_10335.

This pathway is Metabolic pathways - Sulfitobacter pontiacus.
KEGG pathway spot01100
Class: Pathway map
